Nucleotide excision repair - Janthinobacterium sp. 1_2014MBL_MicDiv
KEGG pathway jaz03420
Organism: Janthinobacterium sp. 1_2014MBL_MicDiv (Prokaryotes > Bacteria > Betaproteobacteria > Janthinobacterium)
The steps and any description are KEGG's general ones. This genome's genes are matched to them by orthology.
Class: Genetic Information Processing > Replication and repair

Nucleotide excision repair (NER) is a mechanism to recognize and repair bulky DNA damage caused by compounds, environmental carcinogens, and exposure to UV-light. In humans hereditary defects in the NER pathway are linked to at least three diseases: xeroderma pigmentosum (XP), Cockayne syndrome (CS), and trichothiodystrophy (TTD). The repair of damaged DNA involves at least 30 polypeptides within two different sub-pathways of NER known as transcription-coupled repair (TCR-NER) and global genome repair (GGR-NER). TCR refers to the expedited repair of lesions located in the actively transcribed strand of genes by RNA polymerase II (RNAP II). In GGR-NER the first step of damage recognition involves XPC-hHR23B complex together with XPE complex (in prokaryotes, uvrAB complex). The following steps of GGR-NER and TCR-NER are similar.

Genes:
- YQ44_09790: transcription-repair coupling factor [K03723; EC 5.6.2.4]
- YQ44_27745: excinuclease ABC subunit A [K03701]
- YQ44_06715: excinuclease ABC subunit B [K03702]
- YQ44_07960: excinuclease ABC subunit C [K03703]
- YQ44_17090: UvrD/REP helicase [K03657; EC 5.6.2.4]
- YQ44_23050: DNA helicase [K03657; EC 5.6.2.4]
- YQ44_23030: DNA polymerase I [K02335; EC 2.7.7.7]
- YQ44_14760: NAD-dependent DNA ligase LigA [K01972; EC 6.5.1.2]
- YQ44_17060: ATP-dependent DNA helicase [K10844; EC 5.6.2.3]
